iAF1260 (Alef125/Biology): Transport, Outer Membrane Porin
Organism: an organism or community that the file does not name
246 reactions.
The model file names no subsystems; reactions are grouped by the subsystem or pathway that their identifiers have in BiGG, VMH, KEGG or MetaCyc, so a group may be only a fragment of its pathway.

- (R)-Propane-1,2-diol [extracellular space] <-> (R)-Propane-1,2-diol [periplasm]. (R)-Propane-1,2-diol transport via diffusion (extracellular to periplasm), no gene assigned.
- (S)-Propane-1,2-diol [extracellular space] <-> (S)-Propane-1,2-diol [periplasm]. (S)-Propane-1,2-diol transport via diffusion (extracellular to periplasm), no gene assigned.
- 2',3'-Cyclic AMP [extracellular space] <-> 2',3'-Cyclic AMP [periplasm]. 23cAMP transport via diffusion (extracellular to periplasm), no gene assigned.
- 2',3'-Cyclic CMP [extracellular space] <-> 2',3'-Cyclic CMP [periplasm]. 23cCMP transport via diffusion (extracellular to periplasm), no gene assigned.
- 2',3'-Cyclic GMP [extracellular space] <-> 2',3'-Cyclic GMP [periplasm]. 23cGMP transport via diffusion (extracellular to periplasm), no gene assigned.
- 2',3'-Cyclic UMP [extracellular space] <-> 2',3'-Cyclic UMP [periplasm]. 23cUMP transport via diffusion (extracellular to periplasm), no gene assigned.
- 2,3-diaminopropionate [extracellular space] <-> 2,3-diaminopropionate [periplasm]. 2,3-diaminopropionate transport via diffusion, no gene assigned.
- Meso-2,6-Diaminoheptanedioate [extracellular space] <-> Meso-2,6-Diaminoheptanedioate [periplasm]. Meso-2,6-Diaminoheptanedioate transport via diffusion (extracellular to periplasm), no gene assigned.
- 3,4-Dihydroxyphenylacetaldehyde [extracellular space] <-> 3,4-Dihydroxyphenylacetaldehyde [periplasm]. Dihydroxyphenylacetaldehyde transport via diffusion (extracellular to periplasm), no gene assigned.
- 3 AMP C10H12N5O7P [extracellular space] <-> 3 AMP C10H12N5O7P [periplasm]. 3AMP transport via diffusion (extracellular to periplasm), no gene assigned.
- 3 CMP C9H12N3O8P [extracellular space] <-> 3 CMP C9H12N3O8P [periplasm]. 3CMP transport via diffusion (extracellular to periplasm), no gene assigned.
- Guanosine 3 phosphate C10H12N5O8P [extracellular space] <-> Guanosine 3 phosphate C10H12N5O8P [periplasm]. 3GMP transport via diffusion (extracellular to periplasm), no gene assigned.
- L-alanine-D-glutamate-meso-2,6-diaminoheptanedioate [extracellular space] <-> L-alanine-D-glutamate-meso-2,6-diaminoheptanedioate [periplasm]. LalaDgluMdap (tripeptide) transport via diffusion (extracellular to periplasm), no gene assigned.
- 3 UMP C9H11N2O9P [extracellular space] <-> 3 UMP C9H11N2O9P [periplasm]. 3UMP transport via diffusion (extracellular to periplasm), no gene assigned.
- 4-Hydroxyphenylacetaldehyde [extracellular space] <-> 4-Hydroxyphenylacetaldehyde [periplasm]. 4-hydroxyphenylacetaldehyde transport via diffusion (extracellular to periplasm), no gene assigned.
- L-alanine-D-glutamate-meso-2,6-diaminoheptanedioate-D-alanine [extracellular space] <-> L-alanine-D-glutamate-meso-2,6-diaminoheptanedioate-D-alanine [periplasm]. LalaDgluMdapDala (pentapeptide) transport via diffusion (extracellular to periplasm), no gene assigned.
- 5-Dehydro-D-gluconate [extracellular space] <-> 5-Dehydro-D-gluconate [periplasm]. 5-Dehydro-D-gluconate transport via diffusion (extracellular to periplasm), no gene assigned.
- 4-Aminobutanoate [extracellular space] <-> 4-Aminobutanoate [periplasm]. 4-aminobutyrate transport via diffusion (extracellular to periplasm), no gene assigned.
- Acetoacetate [extracellular space] <-> Acetoacetate [periplasm]. Acetoacetate transport via diffusion (extracellular to periplasm), no gene assigned.
- Acetaldehyde [extracellular space] <-> Acetaldehyde [periplasm]. Acetaldehyde transport via diffusion (extracellular to periplasm), no gene assigned.
- N-Acetyl-D-galactosamine 1-phosphate [extracellular space] <-> N-Acetyl-D-galactosamine 1-phosphate [periplasm]. N-acetyl-D-galactosamine 1-phosphate transport via diffusion (extracellular to periplasm), no gene assigned.
- N-Acetyl-D-galactosamine [extracellular space] <-> N-Acetyl-D-galactosamine [periplasm]. N-acetyl-D-galactosamine transport via diffusion (extracellular to periplasm), no gene assigned.
- N-Acetyl-D-glucosamine 1-phosphate [extracellular space] <-> N-Acetyl-D-glucosamine 1-phosphate [periplasm]. N-acetyl-D-glucosamine 1-phosphate transport via diffusion (extracellular to periplasm), no gene assigned.
- N-Acetyl-D-glucosamine [extracellular space] <-> N-Acetyl-D-glucosamine [periplasm]. N-Acetyl-D-glucosamine transport via diffusion (extracellular to periplasm), no gene assigned.
- N-Acetyl-D-mannosamine [extracellular space] <-> N-Acetyl-D-mannosamine [periplasm]. N-acetyl-D-mannosamine transport via diffusion (extracellular to periplasm), no gene assigned.
- N-Acetylmuramate [extracellular space] -> N-Acetylmuramate [periplasm]. N-acetylmuramate transport via diffusion (extracellular to periplasm), no gene assigned.
- O-Acetyl-L-serine [extracellular space] <-> O-Acetyl-L-serine [periplasm]. O-Acetyl-L-serine transport via diffusion (extracellular to periplasm), no gene assigned.
- Acetate [extracellular space] <-> Acetate [periplasm]. Acetate transport via diffusion (extracellular to periplasm), no gene assigned.
- Adenine [extracellular space] <-> Adenine [periplasm]. Adenine transport via diffusion (extracellular to periplasm), no gene assigned.
- Agmatine [extracellular space] <-> Agmatine [periplasm]. Agmatine transport via diffusion (extracellular to periplasm), no gene assigned.
- 2-Oxoglutarate [extracellular space] <-> 2-Oxoglutarate [periplasm]. Alpha-ketoglutarate transport via diffusion (extracellular to periplasm), no gene assigned.
- D-Alanyl-D-alanine [extracellular space] <-> D-Alanyl-D-alanine [periplasm]. D-alanyl-D-alanine (DalaDala) transport via diffusion (extracellular to periplasm), no gene assigned.
- ala-L [extracellular space] <-> ala-L [periplasm]. L-alanine transport via diffusion (extracellular to periplasm), no gene assigned.
- all-D [extracellular space] <-> all-D [periplasm]. Allose transport via diffusion (extracellular to periplasm), no gene assigned.
- Allantoin [extracellular space] <-> Allantoin [periplasm]. Allantoin transport via diffusion (extracellular to periplasm), no gene assigned.
- AMP C10H12N5O7P [extracellular space] <-> AMP C10H12N5O7P [periplasm]. AMP transport via diffusion (extracellular to periplasm), no gene assigned.
- N-Acetyl-D-glucosamine(anhydrous)N-Acetylmuramic acid [extracellular space] <-> N-Acetyl-D-glucosamine(anhydrous)N-Acetylmuramic acid [periplasm]. GlcNAc-anhMurNAc transport via diffusion (extracellular to periplasm), no gene assigned.
- arab-L [extracellular space] <-> arab-L [periplasm]. L-arabinose transport via diffusion (extracellular to periplasm), no gene assigned.
- arg-L [extracellular space] <-> arg-L [periplasm]. L-arginine transport via diffusion (extracellular to periplasm), no gene assigned.
- ascb-L [extracellular space] <-> ascb-L [periplasm]. L-ascorbate transport via diffusion (extracellular to periplasm), no gene assigned.
- asn-L [extracellular space] <-> asn-L [periplasm]. L-asparagine transport via diffusion (extracellular to periplasm), no gene assigned.
- Arsenite [extracellular space] <-> Arsenite [periplasm]. Arsenite transport via diffusion (extracellular to periplasm), no gene assigned.
- asp-L [extracellular space] <-> asp-L [periplasm]. L-aspartate transport via diffusion (extracellular to periplasm), no gene assigned.
- ala-B [extracellular space] <-> ala-B [periplasm]. Beta-alanine transport via diffusion (extracellular to periplasm), no gene assigned.
- Butanesulfonate [extracellular space] <-> Butanesulfonate [periplasm]. Butanesulfonate transport via diffusion (extracellular to periplasm), no gene assigned.
- Butyrate (n-C4:0) [extracellular space] <-> Butyrate (n-C4:0) [periplasm]. Butyrate transport via diffusion (extracellular to periplasm), no gene assigned.
- Calcium [extracellular space] <-> Calcium [periplasm]. Calcium (Ca+2) transport via diffusion (extracellular to periplasm) (EC 3.6.3.8), no gene assigned.
- Cadmium [extracellular space] <-> Cadmium [periplasm]. Cadmium (Cd+2) transport via diffusion (extracellular to periplasm), no gene assigned.
- Cys Gly C5H10N2O3S [extracellular space] <-> Cys Gly C5H10N2O3S [periplasm]. L-Cysteinylglycine transport via diffusion (extracellular to periplasm), no gene assigned.
- Choline C5H14NO [extracellular space] <-> Choline C5H14NO [periplasm]. Choline transport via diffusion (extracellular to periplasm), no gene assigned.
- Citrate [extracellular space] <-> Citrate [periplasm]. Citrate transport via diffusion (extracellular to periplasm), no gene assigned.
- Chloride [extracellular space] <-> Chloride [periplasm]. Chloride (Cl-1) transport via diffusion (extracellular to periplasm), no gene assigned.
- CMP C9H12N3O8P [extracellular space] <-> CMP C9H12N3O8P [periplasm]. CMP transport via diffusion (extracellular to periplasm), no gene assigned.
- CO2 [extracellular space] <-> CO2 [periplasm]. CO2 transport via diffusion (extracellular to periplasm), no gene assigned.
- Co2+ [extracellular space] <-> Co2+ [periplasm]. Cobalt (Co+2) transport via diffusion (extracellular to periplasm), no gene assigned.
- L-Carnitine [extracellular space] <-> L-Carnitine [periplasm]. L-carnitine transport via diffusion (extracellular to periplasm), no gene assigned.
- Cytosine [extracellular space] <-> Cytosine [periplasm]. Cytosine transport via diffusion (extracellular to periplasm), no gene assigned.
- Copper [extracellular space] <-> Copper [periplasm]. Copper (Cu+2) transport via diffusion (extracellular to periplasm), no gene assigned.
- Cu+ [extracellular space] <-> Cu+ [periplasm]. Copper (Cu+1) transport via diffusion (extracellular to periplasm), no gene assigned.
- Hydrogen cyanide [extracellular space] <-> Hydrogen cyanide [periplasm]. Cyanide transport via diffusion (extracellular to periplasm), no gene assigned.
- Cyanate [extracellular space] <-> Cyanate [periplasm]. Cyanate transport via diffusion (extracellular to periplasm), no gene assigned.
- cys-D [extracellular space] <-> cys-D [periplasm]. D-cysteine transport via diffusion (extracellular to periplasm), no gene assigned.
- cys-L [extracellular space] <-> cys-L [periplasm]. L-cysteine transport via diffusion (extracellular to periplasm), no gene assigned.
- Cytidine [extracellular space] <-> Cytidine [periplasm]. Cytidine transport via diffusion (extracellular to periplasm), no gene assigned.
- ala-D [extracellular space] <-> ala-D [periplasm]. D-Alanine transport via diffusion (extracellular to periplasm), no gene assigned.
- DAMP C10H12N5O6P [extracellular space] <-> DAMP C10H12N5O6P [periplasm]. DAMP transport via diffusion (extracellular to periplasm), no gene assigned.
- 1,5-Diaminopentane [extracellular space] <-> 1,5-Diaminopentane [periplasm]. 1,5-Diaminopentane transport via diffusion (extracellular to periplasm), no gene assigned.
- Decanoate (n-C10:0) [extracellular space] <-> Decanoate (n-C10:0) [periplasm]. Decanoate transport via diffusion (extracellular to periplasm), no gene assigned.
- DCMP C9H12N3O7P [extracellular space] <-> DCMP C9H12N3O7P [periplasm]. DCMP transport via diffusion (extracellular to periplasm), no gene assigned.
- 2-Dehydro-3-deoxy-D-gluconate [extracellular space] <-> 2-Dehydro-3-deoxy-D-gluconate [periplasm]. 2-dehydro-3-deoxy-D-gluconate transport via diffusion (extracellular to periplasm), no gene assigned.
- DGMP C10H12N5O7P [extracellular space] <-> DGMP C10H12N5O7P [periplasm]. DGMP transport via diffusion (extracellular to periplasm), no gene assigned.
- Deoxyguanosine [extracellular space] <-> Deoxyguanosine [periplasm]. Deoxyguanosine transport via diffusion (extracellular to periplasm), no gene assigned.
- Dihydroxyacetone [extracellular space] <-> Dihydroxyacetone [periplasm]. Dihydroxyacetone transport via diffusion (extracellular to periplasm), no gene assigned.
- DIMP C10H12N4O7P [extracellular space] <-> DIMP C10H12N4O7P [periplasm]. DIMP transport via diffusion (extracellular to periplasm), no gene assigned.
- Deoxyinosine [extracellular space] <-> Deoxyinosine [periplasm]. Deoxyinosine transport via diffusion (extracellular to periplasm), no gene assigned.
- Dimethyl sulfoxide [extracellular space] <-> Dimethyl sulfoxide [periplasm]. Dimethyl sulfoxide transport via diffusion (extracellular to periplasm), no gene assigned.
- Dimethyl sulfide [extracellular space] <-> Dimethyl sulfide [periplasm]. Dimethyl sulfide transport via diffusion (extracellular to periplasm), no gene assigned.
- Dopamine [extracellular space] <-> Dopamine [periplasm]. Dopamine transport via diffusion (extracellular to periplasm), no gene assigned.
- ser-D [extracellular space] <-> ser-D [periplasm]. D-serine transport via diffusion (extracellular to periplasm), no gene assigned.
- DTMP C10H13N2O8P [extracellular space] <-> DTMP C10H13N2O8P [periplasm]. DTMP transport via diffusion (extracellular to periplasm), no gene assigned.
- DUMP C9H11N2O8P [extracellular space] <-> DUMP C9H11N2O8P [periplasm]. DUMP transport via diffusion (extracellular to periplasm), no gene assigned.
- Ethanolamine [extracellular space] <-> Ethanolamine [periplasm]. Ethanolamine transport via diffusion (extracellular), no gene assigned.
- Ethanesulfonate [extracellular space] <-> Ethanesulfonate [periplasm]. Ethanesulfonate transport via diffusion (extracellular to periplasm), no gene assigned.
- Ethanol [extracellular space] <-> Ethanol [periplasm]. Ethanol transport via diffusion (extracellular to periplasm), no gene assigned.
- D-Fructose 6-phosphate [extracellular space] <-> D-Fructose 6-phosphate [periplasm]. Fructose 6-phosphate transport via diffusion (extracellular to periplasm), no gene assigned.
- Formaldehyde [extracellular space] <-> Formaldehyde [periplasm]. Formaldehyde transport via diffusion (extracellular to periplasm), no gene assigned.
- Fe2+ [extracellular space] <-> Fe2+ [periplasm]. Iron (II) transport via diffusion (extracellular to periplasm), no gene assigned.
- Iron (Fe3+) [extracellular space] <-> Iron (Fe3+) [periplasm]. Iron (III) transport via diffusion (extracellular to periplasm), no gene assigned.
- Formate [extracellular space] <-> Formate [periplasm]. Formate transport via diffusion (extracellular to periplasm), no gene assigned.
- Fructoselysine [extracellular space] <-> Fructoselysine [periplasm]. Fructoselysine transporter via diffusion (extracellular), no gene assigned.
- D-Fructose [extracellular space] <-> D-Fructose [periplasm]. D-fructose transport via diffusion (extracellular to periplasm), no gene assigned.
- D-Fructuronate [extracellular space] <-> D-Fructuronate [periplasm]. D-fructuronate transport via diffusion (extracellular), no gene assigned.
- fuc-L [extracellular space] <-> fuc-L [periplasm]. L-fucose transport via diffusion (extracellular to periplasm), no gene assigned.
- Fumarate [extracellular space] <-> Fumarate [periplasm]. Fumarate transport via diffusion (extracellular to periplasm), no gene assigned.
- D-Glucose 1-phosphate [extracellular space] <-> D-Glucose 1-phosphate [periplasm]. D-glucose 1-phosphate transport via diffusion, no gene assigned.
- Sn-Glycero-3-phosphocholine [extracellular space] <-> Sn-Glycero-3-phosphocholine [periplasm]. Glycero-3-phosphocholine transport via diffusion (extracellular to periplasm), no gene assigned.
- Sn-Glycero-3-phosphoethanolamine [extracellular space] <-> Sn-Glycero-3-phosphoethanolamine [periplasm]. Glycero-3-phosphoethanolamine transport via diffusion (extracellular to periplasm), no gene assigned.
- Glycerophosphoglycerol [extracellular space] <-> Glycerophosphoglycerol [periplasm]. Glycerophoglycerol transport via diffusion (extracellular to periplasm), no gene assigned.
- Sn-Glycero-3-phospho-1-inositol [extracellular space] <-> Sn-Glycero-3-phospho-1-inositol [periplasm]. Glycero-3-phospho-1-inositol transport via diffusion (extracellular to periplasm), no gene assigned.
- Glycerophosphoserine [extracellular space] <-> Glycerophosphoserine [periplasm]. Glycerophosphserine transport via diffusion (extracellular to periplasm), no gene assigned.
- D-Glucose 6-phosphate [extracellular space] <-> D-Glucose 6-phosphate [periplasm]. Glucose 6-phosphate transport via diffusion (extracellular to periplasm), no gene assigned.
- Alpha-D-Galactose 1-phosphate [extracellular space] <-> Alpha-D-Galactose 1-phosphate [periplasm]. D-galactose 1-phosphate transport via diffusion (extracellular to periplasm), no gene assigned.
- gal-bD [extracellular space] <-> gal-bD [periplasm]. Beta D-galactose transport via diffusion (extracellular to periplasm), no gene assigned.
- galctn-L [extracellular space] <-> galctn-L [periplasm]. L-galactonate transport via diffusion (extracellular to periplasm), no gene assigned.
- galctn-D [extracellular space] <-> galctn-D [periplasm]. D-galactonate transport via diffusion (extracellular to periplasm), no gene assigned.
- galct-D [extracellular space] <-> galct-D [periplasm]. D-galactarte transport via diffusion (extracellular to periplasm), no gene assigned.
- D-Galactose [extracellular space] <-> D-Galactose [periplasm]. D-galactose transport via diffusion (extracellular to periplasm), no gene assigned.
- Galactitol [extracellular space] <-> Galactitol [periplasm]. Galactitol transport via diffusion (extracellular to periplasm), no gene assigned.
- D-Galacturonate [extracellular space] <-> D-Galacturonate [periplasm]. D-galacturonate transport via diffusion (extracellular to periplasm), no gene assigned.
- D-Glucosamine 6-phosphate [extracellular space] <-> D-Glucosamine 6-phosphate [periplasm]. D-glucosamine 6-phosphate transport via diffusion (extracellular to periplasm), no gene assigned.
- D-Glucosamine [extracellular space] <-> D-Glucosamine [periplasm]. D-glucosamine transport via diffusion (extracellular to periplasm), no gene assigned.
- Gamma-butyrobetaine [extracellular space] <-> Gamma-butyrobetaine [periplasm]. Gamma-butyrobetaine transport via diffusion (extracellular to periplasm), no gene assigned.
- GDP C10H12N5O11P2 [extracellular space] <-> GDP C10H12N5O11P2 [periplasm]. GDP transport via diffusion (extracellular to periplasm), no gene assigned.
- D-Gluconate [extracellular space] <-> D-Gluconate [periplasm]. D-gluconate transport via diffusion (extracellular to periplasm), no gene assigned.
- D-Glucarate [extracellular space] <-> D-Glucarate [periplasm]. D-glucarate transport via diffusion (extracellular to periplasm), no gene assigned.
- glc-D [extracellular space] <-> glc-D [periplasm]. Glucose transport via diffusion (extracellular to periplasm), no gene assigned.
- D-Glucuronate 1-phosphate [extracellular space] <-> D-Glucuronate 1-phosphate [periplasm]. D-glucuronate 1-phosphate transport via diffusion (extracellular to periplasm), no gene assigned.
- D-Glucuronate [extracellular space] <-> D-Glucuronate [periplasm]. D-glucuronat transport via diffusion (extracellular to periplasm), no gene assigned.
- gln-L [extracellular space] <-> gln-L [periplasm]. L-glutamine transport via diffusion (extracellular to periplasm), no gene assigned.
- glu-L [extracellular space] <-> glu-L [periplasm]. L-glutamate transport via diffusion (extracellular to periplasm), no gene assigned.
- D-Glyceraldehyde [extracellular space] <-> D-Glyceraldehyde [periplasm]. Glyceraldehyde transport via diffusion (extracellular to periplasm), no gene assigned.
- Glycine betaine [extracellular space] <-> Glycine betaine [periplasm]. Glycine betaine transport via diffusion (extracellular to periplasm), no gene assigned.
- Glycerol 2-phosphate [extracellular space] <-> Glycerol 2-phosphate [periplasm]. Glycerol-2-phosphate transport via diffusion (extracellular to periplasm), no gene assigned.
- Glycerol 3-phosphate [extracellular space] <-> Glycerol 3-phosphate [periplasm]. Glycerol-3-phosphate transport via diffusion (extracellular to periplasm), no gene assigned.
- (R)-Glycerate [extracellular space] <-> (R)-Glycerate [periplasm]. D-glycerate transport via diffusion (extracellular to periplasm), no gene assigned.
- Glycolate C2H3O3 [extracellular space] <-> Glycolate C2H3O3 [periplasm]. Glycolate transport via diffusion (extracellular to periplasm), no gene assigned.
- Glycerol [extracellular space] <-> Glycerol [periplasm]. Glycerol transport via diffusion (extracellular to periplasm), no gene assigned.
- Glycine [extracellular space] <-> Glycine [periplasm]. Glycine transport via diffusion (extracellular to periplasm), no gene assigned.
- GMP C10H12N5O8P [extracellular space] <-> GMP C10H12N5O8P [periplasm]. GMP transport via diffusion (extracellular to periplasm), no gene assigned.
- Guanosine [extracellular space] <-> Guanosine [periplasm]. Guanosine transport via diffusion (extracellular to periplasm), no gene assigned.
- Oxidized glutathione [extracellular space] <-> Oxidized glutathione [periplasm]. Glutathione (ox) transport via diffusion (extracellular to periplasm), no gene assigned.
- Reduced glutathione [extracellular space] <-> Reduced glutathione [periplasm]. Glutathione transport via diffusion (extracellular to periplasm), no gene assigned.
- GTP C10H12N5O14P3 [extracellular space] <-> GTP C10H12N5O14P3 [periplasm]. GTP transport via diffusion (extracellular to periplasm), no gene assigned.
- Hydrogen peroxide [extracellular space] <-> Hydrogen peroxide [periplasm]. Hydrogen peroxide transport via diffusion (external), no gene assigned.
- H2O [extracellular space] <-> H2O [periplasm]. H2O transport via diffusion (extracellular to periplasm), no gene assigned.
- Hydrogen sulfide [extracellular space] <-> Hydrogen sulfide [periplasm]. H2s transport via diffusion (extracellular to periplasm), no gene assigned.
- Hydrogen [extracellular space] <-> Hydrogen [periplasm]. Hydrogen transport via diffusion (extracellular to periplasm), no gene assigned.
- 3-hydroxycinnamic acid [extracellular space] <-> 3-hydroxycinnamic acid [periplasm]. 3-hydroxycinnamic acid transport via diffusion (extracellular to periplasm), no gene assigned.
- Mercury charged 2 Hg [extracellular space] <-> Mercury charged 2 Hg [periplasm]. Mercury (Hg+2) transport via diffusion (extracellular to periplasm), no gene assigned.
- his-L [extracellular space] <-> his-L [periplasm]. L-histidine transport via diffusion (extracellular to periplasm), no gene assigned.
- hom-L [extracellular space] <-> hom-L [periplasm]. L-homoserine transport via diffusion (extracellular to periplasm), no gene assigned.
- 3-(3-hydroxy-phenyl)propionate [extracellular space] <-> 3-(3-hydroxy-phenyl)propionate [periplasm]. 3-(3-hydroxyphenyl)propionate transport via diffusion (extracellular to periplasm), no gene assigned.
- H+ [extracellular space] <-> H+ [periplasm]. Proton transport via diffusion (extracellular to periplasm), no gene assigned.
- Hexanoate (n-C6:0) [extracellular space] <-> Hexanoate (n-C6:0) [periplasm]. Hexanoate transport via diffusion (extracellular to periplasm), no gene assigned.
- Hypoxanthine [extracellular space] <-> Hypoxanthine [periplasm]. Hypoxanthine transport via diffusion (extracellular to periplasm), no gene assigned.
- idon-L [extracellular space] <-> idon-L [periplasm]. L-idonate transport via diffusion (extracellular to periplasm), no gene assigned.
- ile-L [extracellular space] <-> ile-L [periplasm]. L-isoleucine transport via diffusion (extracellular to periplasm), no gene assigned.
- IMP C10H11N4O8P [extracellular space] <-> IMP C10H11N4O8P [periplasm]. IMP transport via diffusion (extracellular to periplasm), no gene assigned.
- Indole [extracellular space] <-> Indole [periplasm]. Indole transport via diffusion (extracellular to periplasm), no gene assigned.
- Myo-Inositol [extracellular space] <-> Myo-Inositol [periplasm]. Inositol transport via diffusion (extracellular to periplasm), no gene assigned.
- Isethionic acid [extracellular space] <-> Isethionic acid [periplasm]. Isethionate transport via diffusion (extracellular to periplasm), no gene assigned.
- Potassium [extracellular space] <-> Potassium [periplasm]. Potassium transport via diffusion (extracellular to periplasm), no gene assigned.
- Lactose C12H22O11 [extracellular space] <-> Lactose C12H22O11 [periplasm]. Lactose transport via diffusion (extracellular to periplasm), no gene assigned.
- leu-L [extracellular space] <-> leu-L [periplasm]. L-leucine transport via diffusion (extracellular to periplasm), no gene assigned.
- lys-L [extracellular space] <-> lys-L [periplasm]. L-lysine transport via diffusion (extracellular to periplasm), no gene assigned.
- lyx-L [extracellular space] <-> lyx-L [periplasm]. L-Lyxose transport via diffusion (extracellular to periplasm), no gene assigned.
- mal-D [extracellular space] <-> mal-D [periplasm]. D-Malate transport via diffusion (extracellular to periplasm), no gene assigned.
- mal-L [extracellular space] <-> mal-L [periplasm]. Malate transport via diffusion (extracellular to periplasm), no gene assigned.
- D-Mannose 6-phosphate [extracellular space] <-> D-Mannose 6-phosphate [periplasm]. Mannose 6-phosphate transport via diffusion (extracellular to periplasm), no gene assigned.
- 2(alpha-D-Mannosyl)-D-glycerate [extracellular space] <-> 2(alpha-D-Mannosyl)-D-glycerate [periplasm]. 2-O-alpha-mannosyl-D-glycerate transport via diffusion (extracellular to periplasm), no gene assigned.
- D-Mannose [extracellular space] <-> D-Mannose [periplasm]. D-mannose transport via diffusion (extracellular to periplasm), no gene assigned.
- Melibiose C12H22O11 [extracellular space] <-> Melibiose C12H22O11 [periplasm]. Melibiose transport via diffusion (extracellular to periplasm), no gene assigned.
- met-D [extracellular space] <-> met-D [periplasm]. D-methionine transport via diffusion (extracellular to periplasm), no gene assigned.
- metsox-S-L [extracellular space] <-> metsox-S-L [periplasm]. L-methionine S-oxide diffusion (extracellular), no gene assigned.
- metsox-R-L [extracellular space] <-> metsox-R-L [periplasm]. L-methionine R-oxide diffusion (extracellular), no gene assigned.
- met-L [extracellular space] <-> met-L [periplasm]. L-methionine transport via diffusion (extracellular to periplasm), no gene assigned.
- Magnesium [extracellular space] <-> Magnesium [periplasm]. Magnesium (Mg+2) transport via diffusion (extracellular to periplasm), no gene assigned.
- S-Methyl-L-methionine [extracellular space] <-> S-Methyl-L-methionine [periplasm]. S-methyl-L-methionine transport via diffusion (extracellular to periplasm), no gene assigned.
- D-Mannitol [extracellular space] <-> D-Mannitol [periplasm]. Mannitol transport via diffusion (extracellular to periplasm), no gene assigned.
- Manganese [extracellular space] <-> Manganese [periplasm]. Manganese (Mn+2) transport via diffusion (extracellular to periplasm), no gene assigned.
- Molybdate [extracellular space] <-> Molybdate [periplasm]. Molybdate transport via diffusion (extracellular to periplasm), no gene assigned.
- Methanesulfonate [extracellular space] <-> Methanesulfonate [periplasm]. Methanesulfonate transport via diffusion (extracellular to periplasm), no gene assigned.
- Nitrous oxide [extracellular space] <-> Nitrous oxide [periplasm]. Nitrious oxide transport via diffusion (extracellular to periplasm), no gene assigned.
- Nicotinate [extracellular space] <-> Nicotinate [periplasm]. Nicotinic acid transport via diffusion (extracellular to periplasm), no gene assigned.
- Sodium [extracellular space] <-> Sodium [periplasm]. Sodium transport via diffusion (extracellular to periplasm), no gene assigned.
- Ammonium [extracellular space] <-> Ammonium [periplasm]. Ammonia transport via diffusion (extracellular to periplasm), no gene assigned.
- Nickel [extracellular space] <-> Nickel [periplasm]. Nickel transport via diffusion (extracellular to periplasm), no gene assigned.
- NMN C11H14N2O8P [extracellular space] <-> NMN C11H14N2O8P [periplasm]. NMN transport via diffusion (extracellular to periplasm), no gene assigned.
- Nitrite [extracellular space] <-> Nitrite [periplasm]. Nitrite transport via diffusion (extracellular to periplasm), no gene assigned.
- Nitrate [extracellular space] <-> Nitrate [periplasm]. Nitrate transport via diffusion (extracellular to periplasm), no gene assigned.
- Nitric oxide [extracellular space] <-> Nitric oxide [periplasm]. Nitric oxide transport via diffusion (extracellular to periplasm), no gene assigned.
- Superoxide anion [extracellular space] <-> Superoxide anion [periplasm]. Superoxide anion transport via diffusion (extracellular to periplasm), no gene assigned.
- O2 [extracellular space] <-> O2 [periplasm]. Oxygen transport via diffusion (extracellular to periplasm), no gene assigned.
- Octanoate (n-C8:0) [extracellular space] <-> Octanoate (n-C8:0) [periplasm]. Octanoate transport via diffusion (extracellular to periplasm), no gene assigned.
- Ornithine [extracellular space] <-> Ornithine [periplasm]. Ornithine transport via diffusion (extracellular to periplasm), no gene assigned.
- Orotate C5H3N2O4 [extracellular space] <-> Orotate C5H3N2O4 [periplasm]. Orotate transport via diffusion (extracellular to periplasm), no gene assigned.
- Phenylacetaldehyde [extracellular space] <-> Phenylacetaldehyde [periplasm]. Phenethylacetaldehyde transport via diffusion (extracellular to periplasm), no gene assigned.
- Phenethylamine [extracellular space] <-> Phenethylamine [periplasm]. Phenethylamine transport via diffusion (extracellular to periplasm), no gene assigned.
- phe-L [extracellular space] <-> phe-L [periplasm]. L-phenylalanine transport via diffusion (extracellular to periplasm), no gene assigned.
- Phosphate [extracellular space] <-> Phosphate [periplasm]. Phosphate transport via diffusion (extracellular to periplasm), no gene assigned.
- (R)-Pantothenate [extracellular space] <-> (R)-Pantothenate [periplasm]. Pantothenate transport via diffusion (extracellular to periplasm), no gene assigned.
- Propanal [extracellular space] <-> Propanal [periplasm]. Propanal transport via diffusion (extracellular to periplasm), no gene assigned.
- Propionate (n-C3:0) [extracellular space] <-> Propionate (n-C3:0) [periplasm]. Propionate transport via diffusion, no gene assigned.
- Phenylpropanoate [extracellular space] <-> Phenylpropanoate [periplasm]. 3-phenylpropionate transport via diffusion (extracellular to periplasm), no gene assigned.
- Phosphonate [extracellular space] <-> Phosphonate [periplasm]. Phosphonate transport via diffusion (extracellular to periplasm), no gene assigned.
- L-Prolinylglycine [extracellular space] <-> L-Prolinylglycine [periplasm]. L-Prolinylglycine transport via diffusion (extracellular to periplasm), no gene assigned.
- pro-L [extracellular space] <-> pro-L [periplasm]. L-proline transport via diffusion (extracellular to periplasm), no gene assigned.
- Psicoselysine [extracellular space] <-> Psicoselysine [periplasm]. Psicoselysine transporter via diffusion (extracellular), no gene assigned.
- pser-L [extracellular space] <-> pser-L [periplasm]. Phospho-L-serine transport via diffusion (extracellular to periplasm), no gene assigned.
- Putrescine [extracellular space] <-> Putrescine [periplasm]. Putrescine transport via diffusion (extracellular to periplasm), no gene assigned.
- Pyruvate [extracellular space] <-> Pyruvate [periplasm]. Pyruvate transport via diffusion (extracellular to periplasm), no gene assigned.
- Alpha-D-Ribose 5-phosphate [extracellular space] <-> Alpha-D-Ribose 5-phosphate [periplasm]. Ribose 5-phosphate transport via diffusion (extracellular to periplasm), no gene assigned.
- rib-D [extracellular space] <-> rib-D [periplasm]. Ribose transport via diffusion (extracellular to periplasm), no gene assigned.
- L-Rhamnose [extracellular space] <-> L-Rhamnose [periplasm]. L-rhamnose transport via diffusion (extracellular to periplasm), no gene assigned.
- sbt-D [extracellular space] <-> sbt-D [periplasm]. D-sorbitol transport via diffusion (extracellular to periplasm), no gene assigned.
- ser-L [extracellular space] <-> ser-L [periplasm]. L-serine transport via diffusion (extracellular to periplasm), no gene assigned.
- Shikimate [extracellular space] <-> Shikimate [periplasm]. Shikimate transport via diffusion (extracellular to periplasm), no gene assigned.
- Sulfur dioxide [extracellular space] <-> Sulfur dioxide [periplasm]. SO2 transport via diffusion (extracellular to periplasm), no gene assigned.
- Sulfite [extracellular space] <-> Sulfite [periplasm]. Sulfite transport via diffusion (extracellular to periplasm), no gene assigned.
- Sulfate [extracellular space] <-> Sulfate [periplasm]. Sulfate transport via diffusion (extracellular to periplasm), no gene assigned.
- Spermidine [extracellular space] <-> Spermidine [periplasm]. Spermidine transport via diffusion (extracellular to periplasm), no gene assigned.
- Succinate [extracellular space] <-> Succinate [periplasm]. Succinate transport via diffusion (extracellular to periplasm), no gene assigned.
- Sucrose C12H22O11 [extracellular space] <-> Sucrose C12H22O11 [periplasm]. Sucrose transport transport via diffusion (extracellular to periplasm), no gene assigned.
- Sulfoacetate [extracellular space] <-> Sulfoacetate [periplasm]. Sulfoaceate transport via diffusion (extracellular to periplasm), no gene assigned.
- tartr-L [extracellular space] <-> tartr-L [periplasm]. Tartrate transport via diffusion (extracellular to periplasm), no gene assigned.
- Taurine C2H7NO3S [extracellular space] <-> Taurine C2H7NO3S [periplasm]. Taurine transport via diffusion (extracellular to periplasm), no gene assigned.
- Thiocyanate [extracellular space] <-> Thiocyanate [periplasm]. Thiocyanate transport via diffusion (extracellular to periplasm), no gene assigned.
- Thymidine C10H14N2O5 [extracellular space] <-> Thymidine C10H14N2O5 [periplasm]. Thymidine transport via diffusion (extracellular to periplasm), no gene assigned.
- Thiamin [extracellular space] <-> Thiamin [periplasm]. Thiamine transport via diffusion (extracellular to periplasm), no gene assigned.
- L-Threonine O-3-phosphate [extracellular space] <-> L-Threonine O-3-phosphate [periplasm]. Phospho-L-threonine transport via diffusion (extracellular to periplasm), no gene assigned.
- thr-L [extracellular space] <-> thr-L [periplasm]. L-threonine transport via diffusion (extracellular to periplasm), no gene assigned.
- Thymine C5H6N2O2 [extracellular space] <-> Thymine C5H6N2O2 [periplasm]. Thymine transport via diffusion (extracellular to periplasm), no gene assigned.
- Trimethylamine N-oxide [extracellular space] <-> Trimethylamine N-oxide [periplasm]. Trimethylamine N-oxide transport via diffusion (extracellular to periplasm), no gene assigned.
- Trimethylamine [extracellular space] <-> Trimethylamine [periplasm]. Trimethylamine transport via diffusion (extracellular to periplasm), no gene assigned.
- Trehalose [extracellular space] <-> Trehalose [periplasm]. Trehalose transport via diffusion (extracellular to periplasm), no gene assigned.
- trp-L [extracellular space] <-> trp-L [periplasm]. L-tryptophan transport via diffusion (extracellular to periplasm), no gene assigned.
- Thiosulfate [extracellular space] <-> Thiosulfate [periplasm]. Thiosulfate transport via diffusion (extracellular to periplasm), no gene assigned.
- Tungstate [extracellular space] <-> Tungstate [periplasm]. Tungstate transport via diffusion (extracellular to periplasm), no gene assigned.
- Tyramine [extracellular space] <-> Tyramine [periplasm]. Tyramine transport via diffusion (extracellular to periplasm), no gene assigned.
- Phosphotyrosine [extracellular space] <-> Phosphotyrosine [periplasm]. Phopho-L-tyrosine transport via diffusion (extracellular to periplasm), no gene assigned.
- tyr-L [extracellular space] <-> tyr-L [periplasm]. L-tyrosine transport via diffusion (extracellular to periplasm), no gene assigned.
- UDP-N-acetyl-D-glucosamine [extracellular space] <-> UDP-N-acetyl-D-glucosamine [periplasm]. UDP-N-acetyl-D-glucosamine transport via diffusion (extracellular to periplasm), no gene assigned.
- UDP-N-acetyl-D-galactosamine [extracellular space] <-> UDP-N-acetyl-D-galactosamine [periplasm]. UDP-N-acetyl-D-galactosamine transport via diffusion (extracellular to periplasm), no gene assigned.
- UDPgalactose [extracellular space] <-> UDPgalactose [periplasm]. UDPgalactose transport via diffusion (extracellular to periplasm), no gene assigned.
- UDP-D-glucuronate [extracellular space] <-> UDP-D-glucuronate [periplasm]. UDP-D-glucuronate transport via diffusion (extracellular to periplasm), no gene assigned.
- UDPglucose [extracellular space] <-> UDPglucose [periplasm]. UDPglucose transport via diffusion (extracellular to periplasm), no gene assigned.
- UMP C9H11N2O9P [extracellular space] <-> UMP C9H11N2O9P [periplasm]. UMP transport via diffusion (extracellular to periplasm), no gene assigned.
- Uracil [extracellular space] <-> Uracil [periplasm]. Uracil transport via diffusion (extracellular to periplasm), no gene assigned.
- Urea CH4N2O [extracellular space] <-> Urea CH4N2O [periplasm]. Urea transport via diffusion (extracellular to periplasm), no gene assigned.
- val-L [extracellular space] <-> val-L [periplasm]. L-valine transport via diffusion (extracellular to periplasm), no gene assigned.
- Xanthine [extracellular space] <-> Xanthine [periplasm]. Xanthine transport via diffusion (extracellular to periplasm), no gene assigned.
- Xanthosine 5'-phosphate [extracellular space] <-> Xanthosine 5'-phosphate [periplasm]. XMP transport via diffusion (extracellular to periplasm), no gene assigned.
- Xanthosine [extracellular space] <-> Xanthosine [periplasm]. Xanthosine transport via diffusion (extracellular to periplasm), no gene assigned.
- xyl-D [extracellular space] <-> xyl-D [periplasm]. D-xylose transport via diffusion (extracellular to periplasm), no gene assigned.
- xylu-L [extracellular space] <-> xylu-L [periplasm]. L-xylulose transport via diffusion (extracellular to periplasm), no gene assigned.
- Zinc [extracellular space] <-> Zinc [periplasm]. Zinc (Zn+2) transport via diffusion (extracellular to periplasm), no gene assigned.